One subsystem of 428 (emmaatlls/git_repository_emma), a genome-scale metabolic model of an organism or community that the file does not name: 20 reactions and 28 genes.
The model file names no subsystems; reactions are grouped by the subsystem or pathway that their identifiers have in BiGG, VMH, KEGG or MetaCyc, so a group may be only a fragment of its pathway.

reaction | equation | compartment | EC | gene rule | PMID
Alcohol dehydrogenase (ethanol, NADP) | Ethanol + Nicotinamide adenine dinucleotide phosphate <=> Acetaldehyde + H+ + Nicotinamide adenine dinucleotide phosphate - reduced | cytosol | 1.1.1.1, 1.1.1.184, 1.1.1.2, 1.1.1.21, 1.1.1.71 | IHNGAE_02656 | -
Enolase | D-Glycerate 2-phosphate <=> H2O + Phosphoenolpyruvate | cytosol | 4.2.1.11 | IHNGAE_03855 or IHNGAE_03886 | -
Pyruvate kinase | ADP + H+ + Phosphoenolpyruvate => ATP + Pyruvate | cytosol | 2.7.1.40 | IHNGAE_00050 or IHNGAE_03856 or IHNGAE_04042 | -
L-lactate dehydrogenase | L-Lactate + Nicotinamide adenine dinucleotide <=> H+ + Nicotinamide adenine dinucleotide - reduced + Pyruvate | cytosol | 1.1.1.27 | IHNGAE_04099 | -
Pyruvate dehydrogenase | Coenzyme A + Nicotinamide adenine dinucleotide + Pyruvate => Acetyl-CoA + CO2 + Nicotinamide adenine dinucleotide - reduced | cytosol | 1.2.1.51, 1.2.4.1, 1.8.1.4, 2.3.1.12 | IHNGAE_02931 or (IHNGAE_02931 and IHNGAE_03225) or (IHNGAE_02931 and IHNGAE_02932 and IHNGAE_02933) | -
Phosphoenolpyruvate synthase | ATP + H2O + Pyruvate => AMP + 2 H+ + Phosphoenolpyruvate + Phosphate | cytosol | 2.7.9.2 | IHNGAE_03773 | -
Fructose-bisphosphate aldolase | D-Fructose 1,6-bisphosphate <=> Dihydroxyacetone phosphate + Glyceraldehyde 3-phosphate | cytosol | 4.1.2.13 | IHNGAE_00046 or IHNGAE_02813 | -
Triose-phosphate isomerase | Dihydroxyacetone phosphate <=> Glyceraldehyde 3-phosphate | cytosol | 5.3.1.1 | IHNGAE_03950 | -
Glyceraldehyde-3-phosphate dehydrogenase | Glyceraldehyde 3-phosphate + Nicotinamide adenine dinucleotide + Phosphate <=> 3-Phospho-D-glyceroyl phosphate + H+ + Nicotinamide adenine dinucleotide - reduced | cytosol | 1.2.1.12, 1.2.1.59 | IHNGAE_00059 | -
Glyceraldehyde-3-phosphate dehydrogenase (NAD(P)+) (phosphorylating) | 3-Phospho-D-glyceroyl phosphate + H+ + Nicotinamide adenine dinucleotide phosphate - reduced => Glyceraldehyde 3-phosphate + Nicotinamide adenine dinucleotide phosphate + Phosphate | cytosol | 1.2.1.13, 1.2.1.59 | IHNGAE_02407 | -
GD3P2 | Glyceraldehyde 3-phosphate + H2O + Nicotinamide adenine dinucleotide phosphate => 3-Phospho-D-glycerate + 2 H+ + Nicotinamide adenine dinucleotide phosphate - reduced | cytosol | - | IHNGAE_02407 | -
Phosphoglycerate kinase | 3-Phospho-D-glycerate + ATP <=> 3-Phospho-D-glyceroyl phosphate + ADP | cytosol | 2.7.2.3 | IHNGAE_00235 | -
Phosphoglycerate mutase | D-Glycerate 2-phosphate <=> 3-Phospho-D-glycerate | cytosol | 5.4.2.1, 5.4.2.11, 5.4.2.12 | IHNGAE_01129 or IHNGAE_01586 or IHNGAE_04356 | -
Fructose-bisphosphatase | D-Fructose 1,6-bisphosphate + H2O => D-Fructose 6-phosphate + Phosphate | cytosol | 3.1.3.11 | IHNGAE_02573 | -
Glucose 6 phosphate isomerase | Beta D glucose 6 phosphate <=> D-Fructose 6-phosphate | cytosol | 5.3.1.9 | IHNGAE_01382 | -
Glucose-6-phosphate isomerase | D-Glucose 6-phosphate <=> D-Fructose 6-phosphate | cytosol | 5.3.1.9 | IHNGAE_01382 | -
Aldose 1-epimerase (glucose) | D-Glucose (glc__bD_c) <=> D-Glucose (glc__D_c) | cytosol | - | IHNGAE_04444 | -
Hexokinase (D-glucose:ATP) | ATP + D-Glucose => ADP + D-Glucose 6-phosphate + H+ | cytosol | 2.7.1.1, 2.7.1.2 | IHNGAE_01379 or IHNGAE_02472 | -
Glucose-1-phosphate adenylyltransferase | ATP + D-Glucose 1-phosphate + H+ => ADPglucose + Diphosphate | cytosol | 2.7.7.27 | IHNGAE_01819 | -
Phosphoenolpyruvate carboxykinase (GTP) | GTP + Oxaloacetate => CO2 + GDP + Phosphoenolpyruvate | cytosol | 4.1.1.32 | IHNGAE_00588 | -

Subsystem: Glycolysis / Gluconeogenesis